One subsystem of MAGs_co_8030 (ParkinsonLab/ChickenGIT_modeling), a genome-scale metabolic model of an organism or community that the file does not name: 5 reactions and 1 gene.

- Glucose-1-phosphate ⇌ D-glucose-6-phosphate in the cytosol. alpha-D-Glucose 1-phosphate 1,6-phosphomutase (EC 5.4.2.2, 2.7.5.1), encoded by MAGs_co_8030_fna5_6512_5205.
- Ribose 1-phosphate ⇌ ribose-5-phosphate in the cytosol. D-Ribose 1,5-phosphomutase (EC 5.4.2.2, 2.7.5.1), encoded by MAGs_co_8030_fna5_6512_5205.
- alpha-D-Hexose 1-phosphate ⇌ alpha-D-Hexose 6-phosphate in the cytosol. alpha-D-Hexose 1-phosphate 1,6-phosphomutase (EC 5.4.2.2, 2.7.5.1), encoded by MAGs_co_8030_fna5_6512_5205.
- Glucose-1-phosphate ⇌ beta-D-Glucose 6-phosphate in the cytosol. alpha-D-glucose 1,6-phosphomutase (EC 5.4.2.2, 2.7.5.1), encoded by MAGs_co_8030_fna5_6512_5205.
- Ribose 1-phosphate ⇌ alpha-D-Ribose 5-phosphate in the cytosol. D-Ribose 1,5-phosphomutase (EC 5.4.2.2, 2.7.5.1), encoded by MAGs_co_8030_fna5_6512_5205.

Subsystem: glycogen biosynthesis I (from ADP-D-Glucose)